Streptomycin biosynthesis in an organism or community that the file does not name
Subsystem of Tdel_smetana (saranicolesousa/S4WC), a genome-scale metabolic model of an organism or community that the file does not name. It holds 3 reactions and 3 genes.
The model file names no subsystems; reactions are grouped by the subsystem or pathway that their identifiers have in BiGG, VMH, KEGG or MetaCyc, so a group may be only a fragment of its pathway.

1. 1D-myo-inositol-3-phosphate lyase (isomerizing) (5.5.1.4) (UF02243_C)
   alpha-D-glucose 6-phosphate(2-) → 1D-myo-inositol 1-phosphate  (cytosol)
   Genes: CCE91247

2. 1D-myo-inositol-3-phosphate lyase (isomerizing) (5.5.1.4) (UF02244_C)
   alpha-D-glucose 6-phosphate(2-) → 1D-myo-inositol 3-phosphate  (cytosol)
   Genes: CCE91247

3. 1D-myo-inositol 3-phosphate phosphohydrolase (3.1.3.25) (UF01630_C)
   H2O + 1D-myo-inositol 3-phosphate → myo-Inositol + phosphate  (cytosol)
   Genes: CCE93372 or CCE92831